A KEGG organism pathway
Organism: Sphingobium sp. YBL2 (Prokaryotes > Bacteria > Alphaproteobacteria > Sphingobium)
Projected from a reference pathway through KEGG orthologs, so not all of it need apply to this organism.
Only part of this genome's gene assignments is listed here.

[Interactions and regulation (reference wiring, genes placed by orthology)]
* TZ53_23095 [qseC] activates TZ53_23090 [qseB] by phosphorylation.
* TZ53_23090 [qseB] represses expression of TZ53_16220 [fusK].
* TZ53_22580 [cciR] represses expression of TZ53_22580 [cciR].
* TZ53_21875 [crp] induces expression of TZ53_20200 [zur].

[Genes]
* TZ53_04440: GTP cyclohydrolase [K01497; EC 3.5.4.25]
* TZ53_02680: phospho-2-dehydro-3-deoxyheptonate aldolase [K01626; EC 2.5.1.54]
* TZ53_15885: anthranilate synthase component I [K01657; EC 4.1.3.27]
* TZ53_15210: para-aminobenzoate synthase [K01658; EC 4.1.3.27]
* TZ53_03685: pectate lyase [K01728; EC 4.2.2.2]
* TZ53_04395: AMP-dependent synthetase [K01897; EC 6.2.1.3]
* TZ53_05805: AMP-dependent synthetase [K01897; EC 6.2.1.3]
* TZ53_17095: acyl--CoA ligase [K01897; EC 6.2.1.3]
* TZ53_20955: AMP-dependent synthetase [K01897; EC 6.2.1.3]
* TZ53_18760: preprotein translocase subunit SecA [K03070; EC 7.4.2.8]
* TZ53_13545: preprotein translocase subunit SecB [K03071]
* TZ53_13985: preprotein translocase subunit SecE [K03073]
* TZ53_15900: preprotein translocase subunit SecG [K03075]
* TZ53_11400: preprotein translocase subunit SecY [K03076]
* TZ53_21995: RNA-binding protein [K03106; EC 3.6.5.4]
* TZ53_22020: cell division protein FtsY [K03110]
* TZ53_11180: preprotein translocase subunit YajC [K03210]
* TZ53_12810: membrane protein insertase YidC [K03217]
* TZ53_02045: conjugal transfer protein TrbL [K07344]
* TZ53_22235: mating pair formation protein [K07344]
* TZ53_23095: hypothetical protein [K07645; EC 2.7.13.3]
* TZ53_23090: transcriptional regulator [K07666]
* TZ53_20200: Fur family transcriptional regulator [K09823]
* TZ53_21875: cyclic nucleotide-binding protein [K10914]
* TZ53_10345: riboflavin biosynthesis protein RibD [K11752; EC 3.5.4.26, 1.1.1.193]
* TZ53_22580: LuxR family transcriptional regulator [K19731]
* TZ53_16220: histidine kinase [K20263; EC 2.7.13.3]
* TZ53_02050: conjugal transfer protein TrbJ [K20266]
* TZ53_22245: conjugal transfer protein TrbJ [K20266]
* TZ53_22255: hypothetical protein [K20267]
* TZ53_02070: conjugal transfer protein TrbB [K20527; EC 7.4.2.8]
* TZ53_22300: conjugal transfer protein TrbB [K20527; EC 7.4.2.8]
* TZ53_02065: conjugal transfer protein TrbC [K20528]
* TZ53_22295: conjugal transfer protein TrbC [K20528]
* TZ53_02060: conjugal transfer protein [K20529]
* TZ53_22290: IncP-type conjugative transfer protein TrbD [K20529]
* TZ53_02055: conjugal transfer protein TrbE [K20530; EC 7.4.2.8]
* TZ53_02040: conjugal transfer protein TrbF [K20531]
* TZ53_22265: conjugal transfer protein TrbF [K20531]
* TZ53_02035: conjugal transfer protein TrbG [K20532]
* TZ53_22260: conjugal transfer protein TrbG [K20532]
* TZ53_02030: conjugal transfer protein TrbI [K20533]
* TZ53_22250: conjugal transfer protein TrbI [K20533]

This pathway is Quorum sensing - Sphingobium sp. YBL2.
KEGG pathway syb02024
Class: Cellular Processes > Cellular community - prokaryotes
